Biosynthesis of amino acids - Veillonella orientalis
KEGG pathway vor01230
Organism: Veillonella orientalis (Prokaryotes > Bacteria > other Bacillota > Veillonella)
The steps and any description are KEGG's general ones. This genome's genes are matched to them by orthology.
Class: Pathway map

This map presents a modular architecture of the biosynthesis pathways of twenty amino acids, which may be viewed as consisting of the core part and its extensions. The core part is the KEGG module for conversion of three-carbon compounds from glyceraldehyde-3P to pyruvate, together with the pathways around serine and glycine. This KEGG module is the most conserved one in the KEGG MODULE database and is found in almost all the completely sequenced genomes. The extensions are the pathways containing the reaction modules RM001, RM033, RM032, and RM002 for biosynthesis of branched-chain amino acids (left) and basic amino acids (bottom), and the pathways for biosynthesis of histidine and aromatic amino acids (top right). It is interesting to note that the so-called essential amino acids that cannot be synthesized in human and other organisms generally appear in these extensions. Furthermore, the bottom extension of basic amino acids appears to be most divergent containing multiple pathways for lysine biosynthesis and multiple gene sets for arginine biosynthesis.

Valine/isoleucine biosynthesis, pyruvate => valine / 2-oxobutanoate => isoleucine (module M00019, complete in this genome):
1) Pyruvate => (S)-2-Acetolactate. (S)-2-Acetolactate + CO2 <=> 2 Pyruvate (R00226, EC 2.2.1.6). Catalysed by acetolactate synthase I/II/III large subunit: VEIS_04990, ilvB (VEIS_14180); acetolactate synthase I/III small subunit: VEIS_05000, VEIS_14170.
2) (S)-2-Acetolactate <=> 3-Hydroxy-3-methyl-2-oxobutanoic acid (R05071, EC 1.1.1.86). Catalysed by ketol-acid reductoisomerase: ilvC (VEIS_14150).
3) 3-Hydroxy-3-methyl-2-oxobutanoic acid => (R)-2,3-Dihydroxy-3-methylbutanoate. (R)-2,3-Dihydroxy-3-methylbutanoate + NADP+ <=> 3-Hydroxy-3-methyl-2-oxobutanoic acid + NADPH + H+ (R04440, EC 1.1.1.86). Catalysed by ketol-acid reductoisomerase: ilvC.
Alternative to steps 2-3: (S)-2-Acetolactate => (R)-2,3-Dihydroxy-3-methylbutanoate. (R)-2,3-Dihydroxy-3-methylbutanoate + NADP+ <=> (S)-2-Acetolactate + NADPH + H+ (R04439, EC 1.1.1.86). Catalysed by ketol-acid reductoisomerase: ilvC.
4) (R)-2,3-Dihydroxy-3-methylbutanoate => 3-Methyl-2-oxobutanoic acid. (R)-2,3-Dihydroxy-3-methylbutanoate <=> 3-Methyl-2-oxobutanoic acid + H2O (R04441, EC 4.2.1.9). Catalysed by dihydroxy-acid dehydratase: ilvD (VEIS_14200).
5) 3-Methyl-2-oxobutanoic acid <=> L-Valine. L-Valine + 2-Oxoglutarate <=> 3-Methyl-2-oxobutanoic acid + L-Glutamate (R01214, EC 2.6.1.42). Catalysed by branched-chain amino acid aminotransferase: ilvE (VEIS_10830).
6) New starting compound: 2-Oxobutanoate => (S)-2-Aceto-2-hydroxybutanoate. Pyruvate + 2-Oxobutanoate <=> (S)-2-Aceto-2-hydroxybutanoate + CO2 (R08648, EC 2.2.1.6). Catalysed by acetolactate synthase I/II/III large subunit: VEIS_04990, ilvB; acetolactate synthase I/III small subunit: VEIS_05000, VEIS_14170.
7) (S)-2-Aceto-2-hydroxybutanoate <=> (R)-3-Hydroxy-3-methyl-2-oxopentanoate (R05069, EC 1.1.1.86). Catalysed by ketol-acid reductoisomerase: ilvC.
8) (R)-3-Hydroxy-3-methyl-2-oxopentanoate => (R)-2,3-Dihydroxy-3-methylpentanoate. (R)-2,3-Dihydroxy-3-methylpentanoate + NADP+ <=> (R)-3-Hydroxy-3-methyl-2-oxopentanoate + NADPH + H+ (R05068, EC 1.1.1.86). Catalysed by ketol-acid reductoisomerase: ilvC.
9) (R)-2,3-Dihydroxy-3-methylpentanoate => (S)-3-Methyl-2-oxopentanoic acid. (R)-2,3-Dihydroxy-3-methylpentanoate <=> (S)-3-Methyl-2-oxopentanoic acid + H2O (R05070, EC 4.2.1.9). Catalysed by dihydroxy-acid dehydratase: ilvD.
10) (S)-3-Methyl-2-oxopentanoic acid <=> L-Isoleucine. L-Isoleucine + 2-Oxoglutarate <=> (S)-3-Methyl-2-oxopentanoic acid + L-Glutamate (R02199, EC 2.6.1.42). Catalysed by branched-chain amino acid aminotransferase: ilvE.

Methionine biosynthesis, aspartate => homoserine => methionine (module M00017, complete in this genome):
1) L-Aspartate => 4-Phospho-L-aspartate. ATP + L-Aspartate <=> ADP + 4-Phospho-L-aspartate (R00480, EC 2.7.2.4). Catalysed by aspartate kinase: VEIS_08810.
2) 4-Phospho-L-aspartate => L-Aspartate 4-semialdehyde. L-Aspartate 4-semialdehyde + Orthophosphate + NADP+ <=> 4-Phospho-L-aspartate + NADPH + H+ (R02291, EC 1.2.1.11). Catalysed by aspartate-semialdehyde dehydrogenase: VEIS_06780.
3) L-Aspartate 4-semialdehyde => L-Homoserine. L-Homoserine + NAD+ <=> L-Aspartate 4-semialdehyde + NADH + H+ (R01773, EC 1.1.1.3). Catalysed by homoserine dehydrogenase: VEIS_06480. Alternatively: L-Homoserine + NADP+ <=> L-Aspartate 4-semialdehyde + NADPH + H+ (R01775, EC 1.1.1.3). Catalysed by homoserine dehydrogenase: VEIS_06480.
4) L-Homoserine => O-Succinyl-L-homoserine. Succinyl-CoA + L-Homoserine <=> CoA + O-Succinyl-L-homoserine (R01777, EC 2.3.1.46). Catalysed by homoserine O-succinyltransferase/O-acetyltransferase: metA (VEIS_02510).
5) O-Succinyl-L-homoserine => L-Cystathionine. O-Succinyl-L-homoserine + L-Cysteine <=> L-Cystathionine + Succinate (R03260, EC 2.5.1.48). Catalysed by cystathionine gamma-synthase: VEIS_02490.
6) From the product of step 3: L-Homoserine => O-Phospho-L-homoserine. ATP + L-Homoserine <=> ADP + O-Phospho-L-homoserine (R01771, EC 2.7.1.39). Catalysed by homoserine kinase: VEIS_06490.
7) O-Phospho-L-homoserine => L-Cystathionine. Reaction R13363. No gene is listed for this step.
8) L-Cystathionine => L-Homocysteine. L-Cystathionine + H2O <=> L-Homocysteine + Ammonia + Pyruvate (R01286, EC 4.4.1.13). Catalysed by cysteine-S-conjugate beta-lyase: VEIS_02500, VEIS_17540.
9) L-Homocysteine => L-Methionine. 5-Methyltetrahydrofolate + L-Homocysteine <=> Tetrahydrofolate + L-Methionine (R00946, EC 2.1.1.13). Catalysed by 5-methyltetrahydrofolate--homocysteine methyltransferase: metH (VEIS_18720).

Lysine biosynthesis, DAP aminotransferase pathway, aspartate => lysine (module M00527, complete in this genome):
1) L-Aspartate => 4-Phospho-L-aspartate. Reaction R00480 (VEIS_08810), as in step 1 of module M00017.
2) 4-Phospho-L-aspartate => L-Aspartate 4-semialdehyde. Reaction R02291 (VEIS_06780), as in step 2 of module M00017.
3) L-Aspartate 4-semialdehyde => (2S,4S)-4-Hydroxy-2,3,4,5-tetrahydrodipicolinate. L-Aspartate 4-semialdehyde + Pyruvate <=> (2S,4S)-4-Hydroxy-2,3,4,5-tetrahydrodipicolinate + H2O (R10147, EC 4.3.3.7). Catalysed by 4-hydroxy-tetrahydrodipicolinate synthase: dapA (VEIS_06790).
4) (2S,4S)-4-Hydroxy-2,3,4,5-tetrahydrodipicolinate => 2,3,4,5-Tetrahydrodipicolinate. 2,3,4,5-Tetrahydrodipicolinate + NAD+ + H2O <=> (2S,4S)-4-Hydroxy-2,3,4,5-tetrahydrodipicolinate + NADH + H+ (R04198, EC 1.17.1.8). Catalysed by 4-hydroxy-tetrahydrodipicolinate reductase: dapB (VEIS_06770). Alternatively: 2,3,4,5-Tetrahydrodipicolinate + NADP+ + H2O <=> (2S,4S)-4-Hydroxy-2,3,4,5-tetrahydrodipicolinate + NADPH + H+ (R04199, EC 1.17.1.8). Catalysed by 4-hydroxy-tetrahydrodipicolinate reductase: dapB.
5) 2,3,4,5-Tetrahydrodipicolinate => LL-2,6-Diaminoheptanedioate. LL-2,6-Diaminoheptanedioate + 2-Oxoglutarate <=> 2,3,4,5-Tetrahydrodipicolinate + L-Glutamate + H2O (R07613, EC 2.6.1.83). Catalysed by LL-diaminopimelate aminotransferase: VEIS_03130.
6) LL-2,6-Diaminoheptanedioate <=> meso-2,6-Diaminoheptanedioate (R02735, EC 5.1.1.7). Catalysed by diaminopimelate epimerase: dapF (VEIS_15590).
7) meso-2,6-Diaminoheptanedioate => L-Lysine. meso-2,6-Diaminoheptanedioate <=> L-Lysine + CO2 (R00451, EC 4.1.1.20). Catalysed by diaminopimelate decarboxylase: lysA (VEIS_07800).

Histidine biosynthesis, PRPP => histidine (module M00026, complete in this genome):
1) 5-Phospho-alpha-D-ribose 1-diphosphate => 1-(5-Phospho-D-ribosyl)-ATP. 1-(5-Phospho-D-ribosyl)-ATP + Diphosphate <=> ATP + 5-Phospho-alpha-D-ribose 1-diphosphate (R01071, EC 2.4.2.17). Catalysed by ATP phosphoribosyltransferase: VEIS_01140.
2) 1-(5-Phospho-D-ribosyl)-ATP => Phosphoribosyl-AMP. 1-(5-Phospho-D-ribosyl)-ATP + H2O <=> Phosphoribosyl-AMP + Diphosphate (R04035, EC 3.6.1.31). Catalysed by phosphoribosyl-ATP pyrophosphohydrolase: hisE (VEIS_01200).
3) Phosphoribosyl-AMP => 5-(5-Phospho-D-ribosylaminoformimino)-1-(5-phosphoribosyl)-imidazole-4-carboxamide. Phosphoribosyl-AMP + H2O <=> 5-(5-Phospho-D-ribosylaminoformimino)-1-(5-phosphoribosyl)-imidazole-4-carboxamide (R04037, EC 3.5.4.19). Catalysed by phosphoribosyl-AMP cyclohydrolase: hisI (VEIS_01190).
4) 5-(5-Phospho-D-ribosylaminoformimino)-1-(5-phosphoribosyl)-imidazole-4-carboxamide <=> N-(5'-Phospho-D-1'-ribulosylformimino)-5-amino-1-(5''-phospho-D-ribosyl)-4-imidazolecarboxamide (R04640, EC 5.3.1.16). Catalysed by phosphoribosylformimino-5-aminoimidazole carboxamide ribotide isomerase: hisA (VEIS_01170).
5) N-(5'-Phospho-D-1'-ribulosylformimino)-5-amino-1-(5''-phospho-D-ribosyl)-4-imidazolecarboxamide => D-erythro-1-(Imidazol-4-yl)glycerol 3-phosphate. N-(5'-Phospho-D-1'-ribulosylformimino)-5-amino-1-(5''-phospho-D-ribosyl)-4-imidazolecarboxamide + L-Glutamine <=> D-erythro-1-(Imidazol-4-yl)glycerol 3-phosphate + 1-(5'-Phosphoribosyl)-5-amino-4-imidazolecarboxamide + L-Glutamate (R04558, EC 4.3.2.10). Catalysed by imidazole glycerol-phosphate synthase subunit HisF: hisF (VEIS_01180), VEIS_01230; imidazole glycerol-phosphate synthase subunit HisH: hisH (VEIS_01220).
6) D-erythro-1-(Imidazol-4-yl)glycerol 3-phosphate => 3-(Imidazol-4-yl)-2-oxopropyl phosphate. D-erythro-1-(Imidazol-4-yl)glycerol 3-phosphate <=> 3-(Imidazol-4-yl)-2-oxopropyl phosphate + H2O (R03457, EC 4.2.1.19). Catalysed by imidazoleglycerol-phosphate dehydratase: hisB (VEIS_01160).
7) 3-(Imidazol-4-yl)-2-oxopropyl phosphate => L-Histidinol phosphate. L-Histidinol phosphate + 2-Oxoglutarate <=> 3-(Imidazol-4-yl)-2-oxopropyl phosphate + L-Glutamate (R03243, EC 2.6.1.9). Catalysed by histidinol-phosphate aminotransferase: hisC (VEIS_01210).
8) L-Histidinol phosphate => L-Histidinol. L-Histidinol phosphate + H2O <=> L-Histidinol + Orthophosphate (R03013, EC 3.1.3.15). Catalysed by histidinol-phosphatase (PHP family): hisK (VEIS_01110).
9) L-Histidinol => L-Histidinal. L-Histidinol + NAD+ <=> L-Histidinal + NADH + H+ (R03012, EC 1.1.1.23). Catalysed by histidinol dehydrogenase: hisD (VEIS_01150).
10) L-Histidinal => L-Histidine. L-Histidinal + H2O + NAD+ <=> L-Histidine + NADH + H+ (R01163, EC 1.1.1.23). Catalysed by histidinol dehydrogenase: hisD.

Tryptophan biosynthesis, chorismate => tryptophan (module M00023, complete in this genome):
1) Chorismate => Anthranilate. Chorismate + Ammonia <=> Anthranilate + Pyruvate + H2O (R00985, EC 4.1.3.27). Catalysed by anthranilate synthase component I: trpE (VEIS_01500); anthranilate synthase component II: VEIS_01510. Alternatively: Chorismate + L-Glutamine <=> Anthranilate + Pyruvate + L-Glutamate (R00986, EC 4.1.3.27). Catalysed by anthranilate synthase component I: trpE; anthranilate synthase component II: VEIS_01510.
2) Anthranilate => N-(5-Phospho-D-ribosyl)anthranilate. N-(5-Phospho-D-ribosyl)anthranilate + Diphosphate <=> Anthranilate + 5-Phospho-alpha-D-ribose 1-diphosphate (R01073, EC 2.4.2.18). Catalysed by anthranilate phosphoribosyltransferase: trpD (VEIS_01520).
3) N-(5-Phospho-D-ribosyl)anthranilate <=> 1-(2-Carboxyphenylamino)-1-deoxy-D-ribulose 5-phosphate (R03509, EC 5.3.1.24). Catalysed by indole-3-glycerol phosphate synthase / phosphoribosylanthranilate isomerase: VEIS_01530.
4) 1-(2-Carboxyphenylamino)-1-deoxy-D-ribulose 5-phosphate => Indoleglycerol phosphate. 1-(2-Carboxyphenylamino)-1-deoxy-D-ribulose 5-phosphate <=> Indoleglycerol phosphate + CO2 + H2O (R03508, EC 4.1.1.48). Catalysed by indole-3-glycerol phosphate synthase / phosphoribosylanthranilate isomerase: VEIS_01530.
5) Indoleglycerol phosphate => L-Tryptophan. L-Serine + Indoleglycerol phosphate <=> L-Tryptophan + D-Glyceraldehyde 3-phosphate + H2O (R02722, EC 4.2.1.20). Catalysed by tryptophan synthase alpha chain: trpA (VEIS_01550); tryptophan synthase beta chain: trpB (VEIS_01540).

Glycolysis, core module involving three-carbon compounds (module M00002, complete in this genome):
1) Glycerone phosphate <=> D-Glyceraldehyde 3-phosphate. D-Glyceraldehyde 3-phosphate <=> Glycerone phosphate (R01015, EC 5.3.1.1). Catalysed by triosephosphate isomerase (TIM): tpiA (VEIS_08410).
2) D-Glyceraldehyde 3-phosphate <=> 3-Phospho-D-glyceroyl phosphate. D-Glyceraldehyde 3-phosphate + Orthophosphate + NAD+ <=> 3-Phospho-D-glyceroyl phosphate + NADH + H+ (R01061, EC 1.2.1.12). Catalysed by glyceraldehyde 3-phosphate dehydrogenase (phosphorylating): VEIS_08430.
3) 3-Phospho-D-glyceroyl phosphate <=> 3-Phospho-D-glycerate. ATP + 3-Phospho-D-glycerate <=> ADP + 3-Phospho-D-glyceroyl phosphate (R01512, EC 2.7.2.3). Catalysed by phosphoglycerate kinase: pgk (VEIS_08420).
4) 3-Phospho-D-glycerate <=> 2-Phospho-D-glycerate. 2-Phospho-D-glycerate <=> 3-Phospho-D-glycerate (R01518, EC 5.4.2.12). Catalysed by 2,3-bisphosphoglycerate-independent phosphoglycerate mutase: gpmI (VEIS_08400).
5) 2-Phospho-D-glycerate <=> Phosphoenolpyruvate. 2-Phospho-D-glycerate <=> Phosphoenolpyruvate + H2O (R00658, EC 4.2.1.11). Catalysed by enolase 1/2/3: eno (VEIS_08390).
6) Phosphoenolpyruvate => Pyruvate. ATP + Pyruvate <=> ADP + Phosphoenolpyruvate (R00200, EC 2.7.1.40). Catalysed by pyruvate kinase: pyk (VEIS_13900).

Pentose phosphate pathway, non-oxidative phase, fructose-6P => ribose-5P (module M00007, complete in this genome):
1) D-Fructose 6-phosphate + D-Glyceraldehyde 3-phosphate <=> D-Erythrose 4-phosphate + D-Xylulose 5-phosphate (R01067, EC 2.2.1.1). Catalysed by transketolase: tkt (VEIS_05540), VEIS_05550.
2) D-Erythrose 4-phosphate + D-Fructose 6-phosphate <=> Sedoheptulose 7-phosphate + D-Glyceraldehyde 3-phosphate. Sedoheptulose 7-phosphate + D-Glyceraldehyde 3-phosphate <=> D-Erythrose 4-phosphate + D-Fructose 6-phosphate (R08575, EC 2.2.1.2). Catalysed by transaldolase: tal1 (VEIS_13070).
3) Sedoheptulose 7-phosphate + D-Glyceraldehyde 3-phosphate <=> D-Ribose 5-phosphate + D-Xylulose 5-phosphate (R01641, EC 2.2.1.1). Catalysed by transketolase: tkt, VEIS_05550.
4) D-Xylulose 5-phosphate <=> D-Ribulose 5-phosphate. D-Ribulose 5-phosphate <=> D-Xylulose 5-phosphate (R01529, EC 5.1.3.1). Catalysed by ribulose-phosphate 3-epimerase: rpe (VEIS_06040).
5) D-Ribulose 5-phosphate <=> D-Ribose 5-phosphate. D-Ribose 5-phosphate <=> D-Ribulose 5-phosphate (R01056, EC 5.3.1.6). Catalysed by ribose 5-phosphate isomerase B: VEIS_08470.

Proline biosynthesis, glutamate => proline (module M00015, complete in this genome):
1) L-Glutamate => L-Glutamyl 5-phosphate. ATP + L-Glutamate <=> ADP + L-Glutamyl 5-phosphate (R00239, EC 2.7.2.11). Catalysed by glutamate 5-kinase: proB (VEIS_05620).
2) L-Glutamyl 5-phosphate => L-Glutamate 5-semialdehyde. L-Glutamate 5-semialdehyde + Orthophosphate + NADP+ <=> L-Glutamyl 5-phosphate + NADPH + H+ (R03313, EC 1.2.1.41). Catalysed by glutamate-5-semialdehyde dehydrogenase: proA (VEIS_05630).
3) L-Glutamate 5-semialdehyde => (S)-1-Pyrroline-5-carboxylate. L-Glutamate 5-semialdehyde <=> (S)-1-Pyrroline-5-carboxylate + H2O (R03314). Non-enzymatic.
4) (S)-1-Pyrroline-5-carboxylate => L-Proline. L-Proline + NADP+ <=> (S)-1-Pyrroline-5-carboxylate + NADPH + H+ (R01251, EC 1.5.1.2). Catalysed by pyrroline-5-carboxylate reductase: proC1 (VEIS_14080).

Arginine biosynthesis, ornithine => arginine (module M00844, complete in this genome):
1) Carbamoyl phosphate + L-Ornithine => L-Citrulline. Carbamoyl phosphate + L-Ornithine <=> Orthophosphate + L-Citrulline (R01398, EC 2.1.3.3). Catalysed by ornithine carbamoyltransferase: arcB (VEIS_05050).
2) L-Citrulline + L-Aspartate => N-(L-Arginino)succinate. ATP + L-Citrulline + L-Aspartate <=> AMP + Diphosphate + N-(L-Arginino)succinate (R01954, EC 6.3.4.5). Catalysed by argininosuccinate synthase: argG (VEIS_15530).
3) N-(L-Arginino)succinate => L-Arginine + Fumarate. N-(L-Arginino)succinate <=> Fumarate + L-Arginine (R01086, EC 4.3.2.1). Catalysed by argininosuccinate lyase: argH (VEIS_15520).

Cysteine biosynthesis, serine => cysteine (module M00021, complete in this genome):
1) L-Serine => O-Acetyl-L-serine. L-Serine + Acetyl-CoA <=> O-Acetyl-L-serine + CoA (R00586, EC 2.3.1.30). Catalysed by serine O-acetyltransferase: VEIS_01330.
2) O-Acetyl-L-serine + Hydrogen sulfide => L-Cysteine. O-Acetyl-L-serine + Hydrogen sulfide <=> L-Cysteine + Acetate (R00897, EC 2.5.1.47). Catalysed by cysteine synthase: cysK_1 (VEIS_01320), cysK_2 (VEIS_15660).

Shikimate pathway, phosphoenolpyruvate + erythrose-4P => chorismate (module M00022, partly present):
1) Phosphoenolpyruvate + D-Erythrose 4-phosphate => 2-Dehydro-3-deoxy-D-arabino-heptonate 7-phosphate. Phosphoenolpyruvate + D-Erythrose 4-phosphate + H2O <=> 2-Dehydro-3-deoxy-D-arabino-heptonate 7-phosphate + Orthophosphate (R01826, EC 2.5.1.54). Catalysed by 3-deoxy-7-phosphoheptulonate synthase: VEIS_16240.
2) 2-Dehydro-3-deoxy-D-arabino-heptonate 7-phosphate => 3-Dehydroquinate. 2-Dehydro-3-deoxy-D-arabino-heptonate 7-phosphate <=> 3-Dehydroquinate + Orthophosphate (R03083, EC 4.2.3.4). Catalysed by 3-dehydroquinate synthase: aroB (VEIS_16250).
3) 3-Dehydroquinate => 3-Dehydroshikimate. 3-Dehydroquinate <=> 3-Dehydroshikimate + H2O (R03084, EC 4.2.1.10). Catalysed by 3-dehydroquinate dehydratase I: aroD (VEIS_16330).
4) 3-Dehydroshikimate => Shikimate. Reaction R02413. No gene is listed for this step.
5) Shikimate => Shikimate 3-phosphate. ATP + Shikimate <=> ADP + Shikimate 3-phosphate (R02412, EC 2.7.1.71). Catalysed by shikimate kinase: VEIS_05400, VEIS_08260.
6) Shikimate 3-phosphate => 5-O-(1-Carboxyvinyl)-3-phosphoshikimate. Phosphoenolpyruvate + Shikimate 3-phosphate <=> Orthophosphate + 5-O-(1-Carboxyvinyl)-3-phosphoshikimate (R03460, EC 2.5.1.19). Catalysed by 3-phosphoshikimate 1-carboxyvinyltransferase: aroA (VEIS_16260).
7) 5-O-(1-Carboxyvinyl)-3-phosphoshikimate => Chorismate. 5-O-(1-Carboxyvinyl)-3-phosphoshikimate <=> Chorismate + Orthophosphate (R01714, EC 4.2.3.5). Catalysed by chorismate synthase: aroC (VEIS_16270).

Arginine biosynthesis, glutamate => acetylcitrulline => arginine (module M00845, partly present):
1) L-Glutamate => N-Acetyl-L-glutamate. Reaction R00259. No gene is listed for this step.
2) N-Acetyl-L-glutamate => N-Acetyl-L-glutamate 5-phosphate. ATP + N-Acetyl-L-glutamate <=> ADP + N-Acetyl-L-glutamate 5-phosphate (R02649, EC 2.7.2.8). Catalysed by acetylglutamate kinase: argB (VEIS_05070).
3) N-Acetyl-L-glutamate 5-phosphate => N-Acetyl-L-glutamate 5-semialdehyde. N-Acetyl-L-glutamate 5-semialdehyde + Orthophosphate + NADP+ <=> N-Acetyl-L-glutamate 5-phosphate + NADPH + H+ (R03443, EC 1.2.1.38). Catalysed by N-acetyl-gamma-glutamyl-phosphate reductase: argC (VEIS_05060).
4) N-Acetyl-L-glutamate 5-semialdehyde => N-Acetylornithine. N-Acetylornithine + 2-Oxoglutarate <=> N-Acetyl-L-glutamate 5-semialdehyde + L-Glutamate (R02283, EC 2.6.1.11). Catalysed by acetylornithine/N-succinyldiaminopimelate aminotransferase: argM (VEIS_05080).
5) N-Acetylornithine + Carbamoyl phosphate => N-Acetyl-L-citrulline. Reaction R07245. No gene is listed for this step.
6) N-Acetyl-L-citrulline => L-Citrulline. Reaction R09107. No gene is listed for this step.
7) L-Citrulline + L-Aspartate => N-(L-Arginino)succinate. Reaction R01954 (argG), as in step 2 of module M00844.
8) N-(L-Arginino)succinate => L-Arginine + Fumarate. Reaction R01086 (argH), as in step 3 of module M00844.

Phenylalanine biosynthesis, chorismate => phenylpyruvate => phenylalanine (module M00024, partly present):
1) Chorismate <=> Prephenate (R01715, EC 5.4.99.5). Catalysed by chorismate mutase: VEIS_06460; chorismate mutase / prephenate dehydratase: pheA (VEIS_16280).
2) Prephenate => Phenylpyruvate. Prephenate <=> Phenylpyruvate + H2O + CO2 (R01373, EC 4.2.1.51). Catalysed by chorismate mutase / prephenate dehydratase: pheA.
3) Phenylpyruvate => L-Phenylalanine. L-Phenylalanine + 2-Oxoglutarate <=> Phenylpyruvate + L-Glutamate (R00694, EC 2.6.1.1, 2.6.1.9). Catalysed by aspartate aminotransferase: VEIS_00570; histidinol-phosphate aminotransferase: hisC.

Isoleucine biosynthesis, pyruvate => 2-oxobutanoate (module M00535, partly present):
1) Pyruvate => (R)-2-Methylmalate. Reaction R07399. No gene is listed for this step.
2) (R)-2-Methylmalate => 2-Methylmaleate. (R)-2-Methylmalate <=> 2-Methylmaleate + H2O (R03896, EC 4.2.1.35). Catalysed by 3-isopropylmalate/(R)-2-methylmalate dehydratase large subunit: leuC (VEIS_00840); 3-isopropylmalate/(R)-2-methylmalate dehydratase small subunit: VEIS_00850.
3) 2-Methylmaleate => D-erythro-3-Methylmalate. 2-Methylmaleate + H2O <=> D-erythro-3-Methylmalate (R03898, EC 4.2.1.35). Catalysed by 3-isopropylmalate/(R)-2-methylmalate dehydratase large subunit: leuC; 3-isopropylmalate/(R)-2-methylmalate dehydratase small subunit: VEIS_00850.
4) D-erythro-3-Methylmalate => 2-Oxobutanoate. 2-Oxobutanoate + CO2 + NADH + H+ <=> D-erythro-3-Methylmalate + NAD+ (R00994, EC 1.1.1.85). Catalysed by 3-isopropylmalate dehydrogenase: leuB (VEIS_00860).

Formaldehyde assimilation, ribulose monophosphate pathway (module M00345, partly present):
1) D-Ribulose 5-phosphate + Formaldehyde <=> D-arabino-Hex-3-ulose 6-phosphate. Reaction R05338. No gene is listed for this step.
2) D-arabino-Hex-3-ulose 6-phosphate <=> D-Fructose 6-phosphate. Reaction R05339. No gene is listed for this step.
3) D-Fructose 6-phosphate <=> D-Fructose 1,6-bisphosphate. ATP + D-Fructose 6-phosphate <=> ADP + D-Fructose 1,6-bisphosphate (R00756, EC 2.7.1.11). Catalysed by 6-phosphofructokinase 1: pfkA (VEIS_08250).
4) D-Fructose 1,6-bisphosphate <=> D-Glyceraldehyde 3-phosphate. D-Fructose 1,6-bisphosphate <=> Glycerone phosphate + D-Glyceraldehyde 3-phosphate (R01068, EC 4.1.2.13). Catalysed by fructose-bisphosphate aldolase, class II: VEIS_09030.

Further reactions:
N-Succinyl-2-L-amino-6-oxoheptanedioate => N-Succinyl-LL-2,6-diaminoheptanedioate. N-Succinyl-LL-2,6-diaminoheptanedioate + 2-Oxoglutarate <=> N-Succinyl-2-L-amino-6-oxoheptanedioate + L-Glutamate (R04475, EC 2.6.1.17). Catalysed by acetylornithine/N-succinyldiaminopimelate aminotransferase: argM.
L-2-Amino-6-oxoheptanedioate => meso-2,6-Diaminoheptanedioate. meso-2,6-Diaminoheptanedioate + NADP+ + H2O <=> L-2-Amino-6-oxoheptanedioate + Ammonia + NADPH + H+ (R02755, EC 1.4.1.16). Catalysed by diaminopimelate dehydrogenase: VEIS_03110.
L-Threonine => 2-Oxobutanoate. L-Threonine <=> 2-Oxobutanoate + Ammonia (R00996, EC 4.3.1.19). Catalysed by threonine dehydratase: VEIS_14190.
L-Methionine => S-Adenosyl-L-methionine. Orthophosphate + Diphosphate + S-Adenosyl-L-methionine <=> ATP + L-Methionine + H2O (R00177, EC 2.5.1.6). Catalysed by S-adenosylmethionine synthetase: metK (VEIS_05940).
O-Phospho-L-homoserine => L-Threonine. O-Phospho-L-homoserine + H2O <=> L-Threonine + Orthophosphate (R01466, EC 4.2.3.1). Catalysed by threonine synthase: thrC (VEIS_10410).
O-Phospho-L-serine => L-Serine. O-Phospho-L-serine + H2O <=> L-Serine + Orthophosphate (R00582, EC 3.1.3.3). Catalysed by phosphoserine phosphatase: VEIS_06600.
Prephenate => 3-(4-Hydroxyphenyl)pyruvate. Prephenate + NAD+ <=> 3-(4-Hydroxyphenyl)pyruvate + CO2 + NADH + H+ (R01728, EC 1.3.1.12). Catalysed by cyclohexadieny/prephenate dehydrogenase: VEIS_14380.
3-(4-Hydroxyphenyl)pyruvate => L-Tyrosine. L-Tyrosine + 2-Oxoglutarate <=> 3-(4-Hydroxyphenyl)pyruvate + L-Glutamate (R00734, EC 2.6.1.1, 2.6.1.9). Catalysed by aspartate aminotransferase: VEIS_00570; histidinol-phosphate aminotransferase: hisC.
L-Arogenate => L-Tyrosine. L-Arogenate + NAD+ <=> L-Tyrosine + CO2 + NADH + H+ (R00732, EC 1.3.1.43). Catalysed by cyclohexadieny/prephenate dehydrogenase: VEIS_14380.
L-Arogenate => L-Phenylalanine. L-Arogenate <=> L-Phenylalanine + H2O + CO2 (R00691, EC 4.2.1.51). Catalysed by chorismate mutase / prephenate dehydratase: pheA.
D-Ribose 5-phosphate => 5-Phospho-alpha-D-ribose 1-diphosphate. ATP + D-Ribose 5-phosphate <=> AMP + 5-Phospho-alpha-D-ribose 1-diphosphate (R01049, EC 2.7.6.1). Catalysed by ribose-phosphate pyrophosphokinase: VEIS_12150.
Pyruvate => Oxaloacetate. ATP + Pyruvate + HCO3- <=> ADP + Orthophosphate + Oxaloacetate (R00344, EC 6.4.1.1). Catalysed by pyruvate carboxylase: pyc (VEIS_10740).
3-Methyl-2-oxobutanoic acid => alpha-Isopropylmalate. alpha-Isopropylmalate + CoA <=> Acetyl-CoA + 3-Methyl-2-oxobutanoic acid + H2O (R01213, EC 2.3.3.13). Catalysed by 2-isopropylmalate synthase: leuA (VEIS_00830).
alpha-Isopropylmalate => (2R,3S)-3-Isopropylmalate. (2R,3S)-3-Isopropylmalate <=> alpha-Isopropylmalate (R10170, EC 4.2.1.33). Catalysed by 3-isopropylmalate/(R)-2-methylmalate dehydratase large subunit: leuC; 3-isopropylmalate/(R)-2-methylmalate dehydratase small subunit: VEIS_00850.
(2R,3S)-3-Isopropylmalate => 4-Methyl-2-oxopentanoate. (2R,3S)-3-Isopropylmalate + NAD+ <=> 4-Methyl-2-oxopentanoate + CO2 + NADH + H+ (R10052, EC 1.1.1.85). Catalysed by 3-isopropylmalate dehydrogenase: leuB.
L-Aspartate <=> Oxaloacetate. L-Aspartate + 2-Oxoglutarate <=> Oxaloacetate + L-Glutamate (R00355, EC 2.6.1.1). Catalysed by aspartate aminotransferase: VEIS_00570.
L-Glutamate => L-Glutamine. ATP + L-Glutamate + Ammonia <=> ADP + Orthophosphate + L-Glutamine (R00253, EC 6.3.1.2). Catalysed by glutamine synthetase: glnA (VEIS_06380).
L-Glutamine => L-Glutamate. 2 L-Glutamate + NADP+ <=> L-Glutamine + 2-Oxoglutarate + NADPH + H+ (R00114, EC 1.4.1.13). Catalysed by glutamate synthase (NADPH) large chain: VEIS_16490; glutamate synthase (NADPH) small chain: VEIS_17530.
Glycine <=> L-Serine. 5,10-Methylenetetrahydrofolate + Glycine + H2O <=> Tetrahydrofolate + L-Serine (R00945, EC 2.1.2.1). Catalysed by glycine hydroxymethyltransferase: glyA (VEIS_08460).
L-Serine => Pyruvate. L-Serine <=> Pyruvate + Ammonia (R00220, EC 4.3.1.17, 4.3.1.19). Catalysed by L-serine dehydratase: VEIS_15040, VEIS_15050; threonine dehydratase: VEIS_14190.
(S)-1-Pyrroline-5-carboxylate => L-Proline. L-Proline + NAD+ <=> (S)-1-Pyrroline-5-carboxylate + NADH + H+ (R01248, EC 1.5.1.2). Catalysed by pyrroline-5-carboxylate reductase: proC1.
O-Phospho-L-serine => L-Cysteine. O-Phospho-L-serine + Hydrogen sulfide <=> L-Cysteine + Orthophosphate (R07274, EC 2.5.1.47). Catalysed by cysteine synthase: cysK_1, cysK_2.
L-Histidinol => L-Histidine. L-Histidinol + 2 NAD+ + H2O <=> L-Histidine + 2 NADH + 2 H+ (R01158, EC 1.1.1.23). Catalysed by histidinol dehydrogenase: hisD.
L-Leucine <=> 4-Methyl-2-oxopentanoate. L-Leucine + 2-Oxoglutarate <=> 4-Methyl-2-oxopentanoate + L-Glutamate (R01090, EC 2.6.1.42). Catalysed by branched-chain amino acid aminotransferase: ilvE.

Modules complete in this genome:
Lysine biosynthesis, DAP dehydrogenase pathway, aspartate => lysine (M00526)
Lysine biosynthesis, DAP aminotransferase pathway, aspartate => lysine (M00527)
Valine/isoleucine biosynthesis, pyruvate => valine / 2-oxobutanoate => isoleucine (M00019)
Cysteine biosynthesis, serine => cysteine (M00021)
Tryptophan biosynthesis, chorismate => tryptophan (M00023)
Histidine biosynthesis, PRPP => histidine (M00026)
Glycolysis, core module involving three-carbon compounds (M00002)
PRPP biosynthesis, ribose-5P => PRPP (M00005)
Pentose phosphate pathway, non-oxidative phase, fructose-6P => ribose-5P (M00007)
Proline biosynthesis, glutamate => proline (M00015)
Methionine biosynthesis, aspartate => homoserine => methionine (M00017)
Threonine biosynthesis, aspartate => homoserine => threonine (M00018)
Isoleucine biosynthesis, threonine => 2-oxobutanoate => isoleucine (M00570)
Leucine biosynthesis, 2-oxoisovalerate => 2-oxoisocaproate (M00432)
Arginine biosynthesis, ornithine => arginine (M00844)
